Pseudomonas_E_sp_S3_bc03_testmultiplegenomes (TheMEMOLab/SalmonMicrobialGenomeAtlas_SMGA): Galactose metabolism
Organism: an organism or community that the file does not name
6 reactions and 12 genes.
The model file names no subsystems; reactions are grouped by the subsystem or pathway that their identifiers have in BiGG, VMH, KEGG or MetaCyc, so a group may be only a fragment of its pathway.

1. UDP glucose 4 epimerase, EC 5.1.3.2
   UDPglucose <-> UDPgalactose  (cytosol)
   Genes: Pseudomonas_E_sp._S3_bc03__testmultiplegenomes.RAST.CDS.3497 or Pseudomonas_E_sp._S3_bc03__testmultiplegenomes.RAST.CDS.4918 or Pseudomonas_E_sp._S3_bc03__testmultiplegenomes.RAST.CDS.5856 or Pseudomonas_E_sp._S3_bc03__testmultiplegenomes.RAST.CDS.130 or Pseudomonas_E_sp._S3_bc03__testmultiplegenomes.RAST.CDS.5886 or Pseudomonas_E_sp._S3_bc03__testmultiplegenomes.RAST.CDS.5901 or Pseudomonas_E_sp._S3_bc03__testmultiplegenomes.RAST.CDS.4702

2. D Galactose NAD plus 1 oxidoreductase, EC 1.1.1.48
   Nicotinamide adenine dinucleotide + D-Galactose <-> H+ + Nicotinamide adenine dinucleotide - reduced + ggalctnlctn  (cytosol)
   Genes: Pseudomonas_E_sp._S3_bc03__testmultiplegenomes.RAST.CDS.5528

3. D Galactonate hydro lyase, EC 4.2.1.6
   D-Galactonate -> H2O + 2-Dehydro-3-deoxy-D-galactonate  (cytosol)
   Genes: Pseudomonas_E_sp._S3_bc03__testmultiplegenomes.RAST.CDS.4615

4. ATP 2 dehydro 3 deoxy galactonokinase, EC 2.7.1.178, 2.7.1.58
   ATP + 2-Dehydro-3-deoxy-D-galactonate -> H+ + ADP + 2-Dehydro-3-deoxy-D-galactonate 6-phosphate  (cytosol)
   Genes: Pseudomonas_E_sp._S3_bc03__testmultiplegenomes.RAST.CDS.4613

5. 2 dehydro 3 deoxy D galactonate 6 phosphate D glyceraldehyde 3 phosphate lyase pyruvate forming, EC 4.1.2.21, 4.1.2.55
   2-Dehydro-3-deoxy-D-galactonate 6-phosphate <-> Pyruvate + Glyceraldehyde 3-phosphate  (cytosol)
   Genes: Pseudomonas_E_sp._S3_bc03__testmultiplegenomes.RAST.CDS.4614

6. N acetyl D galactosamine 6 phosphate amidohydrolase, EC 3.5.1.25
   H2O + N Acetyl D galactosamine 6 phosphate C8H16NO9P <-> Acetate + D Galactosamine 6 phosphate C6H14NO8P  (cytosol)
   Genes: Pseudomonas_E_sp._S3_bc03__testmultiplegenomes.RAST.CDS.1656